ArabidopsisCoreModel (emilpaulitz/PCM): Oxidative Phosphorylation
Organism: Arabidopsis thaliana
13 reactions and 48 genes.
The model file names no subsystems; reactions are grouped by the subsystem or pathway that their identifiers have in BiGG, VMH, KEGG or MetaCyc, so a group may be only a fragment of its pathway.

1. ATP synthetase (thylakoid) (ATPSu), EC 3.6.3.14
   3 ADP [chloroplast] + 3 Orthophosphate [chloroplast] + 14 H+ [thylakoidLumen] -> 3 H2O [chloroplast] + 11 H+ [chloroplast] + 3 ATP [chloroplast]
   Genes: sll1321 and sll1327 and sll1323 and sll1322 and ssl2615 and sll1324 and sll1325 and sll1326 and slr1329 and slr1330

2. cytochrome c oxidase, synechocystis (2 protons periplasm) (CYO1b2pp_syn), EC 1.9.3.1
   4 H+ [chloroplast] + 0.5 O2 [chloroplast] + 2 Reduced plastocy [periplasm] -> H2O [chloroplast] + 2 h_p__91__z__93__ [periplasm] + 2 Oxidized plastocy [periplasm]

3. ATP synthase (four protons for one ATP) (periplasm) (ATPS4rpp), EC 3.6.3.14
   3 ADP [chloroplast] + 3 Orthophosphate [chloroplast] + 14 h_p__91__z__93__ [periplasm] -> 3 H2O [chloroplast] + 11 H+ [chloroplast] + 3 ATP [chloroplast]
   Genes: sll1321 and sll1327 and sll1323 and sll1322 and ssl2615 and sll1324 and sll1325 and sll1326 and slr1329 and slr1330

4. cytochrome c oxidase, synechocystis (2 protons) (CYO1bpp_syn), EC 1.9.3.1
   4 H+ [chloroplast] + 0.5 O2 [chloroplast] + 2 Ferrocytochrom [periplasm] -> H2O [chloroplast] + 2 h_p__91__z__93__ [periplasm] + 2 Ferricytochrom [periplasm]

5. NADH dehydrogenase (ubiquinone-8 ) (NADH5), EC 1.6.5.3
   H+ + NADH + Ubiquinone-8 -> NAD+ + Ubiquinol-8  (chloroplast)
   Genes: slr0851 or slr1743 or sll1484 or sll0223

6. NAD transhydrogenase (NADTRHD), EC 1.6.1.2
   NAD+ + NADPH -> NADH + NADP+  (chloroplast)
   Genes: slr1239 and slr1434

7. NAD(P)H dehydrogenase (plastoquinone-9 & 4 protons) (thylakoid) (NDH1_1u), EC 1.6.5.3
   5 H+ [chloroplast] + NADPH [chloroplast] + Plastoquinone-9 [thylakoidMembrane] -> NADP+ [chloroplast] + Plastoquinol-9 [thylakoidMembrane] + 4 H+ [thylakoidLumen]
   Genes: sll0831 and sll1220 and sll1221 and sll1223 and slr1281 and sll1732 and sll0520 and sll0027 and ssr1386 and slr0844 and sll0223 and sll1733 and sll0522 and sll0519 and slr1291 and slr0331 and sll0521 and sll0026 and slr1279 and slr0261 and slr1280 and slr1623 and sll1262 and slr2007 and slr2009 and ssl0352

8. NADH dehydrogenase 2 (plastoquinone-9) (thylakoid) (NDH2_syn), EC 1.6.99.3
   H+ [chloroplast] + NADH [chloroplast] + Plastoquinone-9 [thylakoidMembrane] -> NAD+ [chloroplast] + Plastoquinol-9 [thylakoidMembrane]
   Genes: sll1484 or slr0851 or slr1743

9. succinate dehydrogenase (irreversible) (SUCDi), EC 1.3.99.1
   Succinate + Ubiquinone-8 -> Fumarate + Ubiquinol-8  (chloroplast)
   Genes: slr1233 and sll0823 and sll1625

10. succinate dehydrogenase (thylakoid) (SUCDu_syn), EC 1.3.99.1
   Plastoquinone-9 [thylakoidMembrane] + Succinate [chloroplast] -> Fumarate [chloroplast] + Plastoquinol-9 [thylakoidMembrane]
   Genes: sll0823 and sll1625 and slr1233

11. thioredoxin reductase (NADPH) (TRDR), EC 1.8.1.9
   H+ + NADPH + Thioredoxin disulfide -> NADP+ + Thioredoxin  (chloroplast)
   Genes: slr0600

12. cytochrome oxidase bd (2 protons) (periplasm) (CYTBDpp), EC 1.10.3.-
   4 H+ [chloroplast] + O2 [chloroplast] + 2 Plastoquinol-9 [cytosolicMembrane] -> 2 H2O [chloroplast] + 4 h_p__91__z__93__ [periplasm] + 2 Plastoquinone-9 [cytosolicMembrane]
   Genes: slr1379 and slr1380

13. NAD(P)H dehydrogenase (plastoquinone-9 & 4 protons) (periplasm) (NDH1_1p), EC 1.6.5.3
   5 H+ [chloroplast] + NADPH [chloroplast] + Plastoquinone-9 [cytosolicMembrane] -> NADP+ [chloroplast] + 4 h_p__91__z__93__ [periplasm] + Plastoquinol-9 [cytosolicMembrane]
   Genes: sll8031 and sll1220 and sll1221 and sll1223 and slr1281 and sll0520 and ssr1386 and slr0844 and sll0223 and sll0522 and sll0519 and slr1291 and slr0331 and sll0521 and slr1279 and slr0261 and slr1280 and slr1623 and sll1262 and slr2007 and slr2009 and ssl0352